AGORA2 Streptococcus mutans 4SM1: N-glycan degradation
Organism: Streptococcus mutans 4SM1
5 reactions and 3 genes.

1. CMP-N-acetylneuraminate:alpha-N-acetylneuraminyl-2,3-beta-D-galactoside alpha-2,8-N-acetylneuraminyltransferase (ANANBGANANT)
   CMP-N-acetyl-beta-neuraminate(2-) + alpha-N-acetylneuraminosyl-(2->3)-beta-D-galactosyl-(1->4)-beta-D-glucosylceramide(1-) ⇌ CMP + GD3 + H+  (cytosol)
   Genes: SMU22_RS01720

2. CMP-N-acetylneuraminate:alpha-N-acetylneuraminyl-2,3-beta-D-galactoside alpha-2,8-N-acetylneuraminyltransferase (ANANGAANT)
   alpha-N-Acetylneuraminyl-2,3-beta-D-galactosyl-R + CMP-N-acetyl-beta-neuraminate(2-) ⇌ alpha-N-Acetylneuraminyl-2,8-alpha-N-acetylneuraminyl-2,3-beta-D- galactosyl-R + CMP + H+  (cytosol)
   Genes: SMU22_RS01720

3. Acylneuraminyl hydrolase (ANH)
   N-acetylneuraminate + GT1b ⇌ GQ1 + H2O  (cytosol)
   Genes: SMU22_RS06265

4. Acylneuraminyl hydrolase (ANMNLH)
   N-acetylneuraminate + D-galactosyl-N-acylsphingosine + H+ ⇌ N-Acetylneuraminyl-Galactosylceramide + H2O  (cytosol)
   Genes: SMU22_RS06265

5. D-Fuconate hydro-lyase (DFHL)
   D-Fuconate ⇌ 2-Dehydro-3-deoxy-D-fuconate + H2O  (cytosol)
   Genes: WP_002266248.1